One subsystem of Path2Models BMID000000141822, a genome-scale metabolic model of Delftia acidovorans (strain DSM 14801 / SPH-1): 45 reactions and 35 genes.
The model assigns no subsystems; reactions are grouped by the KEGG pathway of their KEGG reaction, so a group may be only a fragment of its pathway. Arrows are two-way because the pipeline did not curate directions.

1. R07765, EC 1.3.1.93
   H(+) + NADH(2-) + (2E)-Octadecenoyl-[acp] <=> Octadecanoyl-[acyl-carrier protein] + NAD(+)  (intracellular)
   Genes: fabI [Daci_0762] or fabI [Daci_2972]

2. Acyl-[acyl-carrier-protein],hydrogen-donor:oxygen oxidoreductase, EC 1.14.19.2
   Oleoyl-[acyl-carrier protein] + 2 H2O + an oxidized electron acceptor <=> Octadecanoyl-[acyl-carrier protein] + AH2 + dioxygen  (intracellular)
   Genes: DACI_RS27155 [Daci_5369]

3. Hexadecanoyl-[acyl-carrier protein]:malonyl-CoA C-acyltransferase(decarboxylating, oxoacyl- and enoyl-reducing), EC 1.3.1.9, 2.3.1.86
   H(+) + NADH(2-) + trans-Hexadec-2-enoyl-[acp] <=> NAD(+) + palmitoyl-[acyl-carrier protein]  (intracellular)
   Genes: fabI [Daci_0762] or fabI [Daci_2972]

4. R07762, EC 2.3.1.179, 2.3.1.199, 2.3.1.41
   CO(2) + 3-Oxostearoyl-[acp] + holo-[acyl-carrier protein] <=> carboxyacetyl-[acyl-carrier protein] + palmitoyl-[acyl-carrier protein]  (intracellular)
   Genes: fabF [Daci_5268] or fabF [Daci_5677] or fabB [Daci_1274]

5. Hexadecanoyl-[acyl-carrier protein:malonyl-CoA C-acyltransferase(decarboxylating, oxoacyl- and enoyl-reducing and thioester-hydrolysing), EC 1.3.1.10, 2.3.1.85
   H(+) + trans-Hexadec-2-enoyl-[acp] + NADPH <=> NADP(+) + palmitoyl-[acyl-carrier protein]  (intracellular)
   Genes: fabI [Daci_0762] or fabI [Daci_2972]

6. R07763, EC 1.1.1.100
   H(+) + 3-Oxostearoyl-[acp] + NADPH <=> 3-Hydroxyoctadecanoyl-[acp] + NADP(+)  (intracellular)
   Genes: DACI_RS10460 [Daci_2089] or DACI_RS10465 [Daci_2090] or DACI_RS11420 [Daci_2285] or DACI_RS22765 [Daci_4525] or DACI_RS24675 [Daci_4884] or fabG [Daci_5270] or DACI_RS27265 [Daci_5391]

7. R07764, EC 4.2.1.134
   H2O + (2E)-Octadecenoyl-[acp] <=> 3-Hydroxyoctadecanoyl-[acp]  (intracellular)
   Genes: fabZ [Daci_4937]

8. (3R)-3-Hydroxypalmitoyl-[acyl-carrier-protein]:NADP+ oxidoreductase, EC 1.1.1.100, 2.3.1.85, 2.3.1.86
   H(+) + 3-oxopalmitoyl-[acyl-carrier protein] + NADPH <=> (3R)-3-Hydroxypalmitoyl-[acyl-carrier protein] + NADP(+)  (intracellular)
   Genes: DACI_RS10460 [Daci_2089] or DACI_RS10465 [Daci_2090] or DACI_RS11420 [Daci_2285] or DACI_RS22765 [Daci_4525] or DACI_RS24675 [Daci_4884] or fabG [Daci_5270] or DACI_RS27265 [Daci_5391]

9. (3R)-3-Hydroxypalmitoyl-[acyl-carrier-protein] hydro-lyase, EC 2.3.1.85, 2.3.1.86, 4.2.1.59, 4.2.1.61
   H2O + trans-Hexadec-2-enoyl-[acp] <=> (3R)-3-Hydroxypalmitoyl-[acyl-carrier protein]  (intracellular)
   Genes: fabA [Daci_1273] or fabZ [Daci_4937]

10. (3R)-3-Hydroxytetradecanoyl-[acyl-carrier-protein]:NADP+ oxidoreductase, EC 1.1.1.100, 2.3.1.85, 2.3.1.86
   H(+) + 3-Oxotetradecanoyl-[acp] + NADPH <=> (3R)-3-Hydroxytetradecanoyl-[acyl-carrier protein] + NADP(+)  (intracellular)
   Genes: DACI_RS10460 [Daci_2089] or DACI_RS10465 [Daci_2090] or DACI_RS11420 [Daci_2285] or DACI_RS22765 [Daci_4525] or DACI_RS24675 [Daci_4884] or fabG [Daci_5270] or DACI_RS27265 [Daci_5391]

11. (3R)-3-Hydroxypalmitoyl-[acyl-carrier-protein] hydro-lyase, EC 2.3.1.85, 2.3.1.86, 4.2.1.59, 4.2.1.61
   H2O + trans-Tetradec-2-enoyl-[acp] <=> (3R)-3-Hydroxytetradecanoyl-[acyl-carrier protein]  (intracellular)
   Genes: fabA [Daci_1273] or fabZ [Daci_4937]

12. (3R)-3-Hydroxydodecanoyl-[acyl-carrier-protein]:NADP+ oxidoreductase, EC 1.1.1.100, 2.3.1.85, 2.3.1.86
   H(+) + 3-Oxododecanoyl-[acp] + NADPH <=> (R)-3-Hydroxydodecanoyl-[acp] + NADP(+)  (intracellular)
   Genes: DACI_RS10460 [Daci_2089] or DACI_RS10465 [Daci_2090] or DACI_RS11420 [Daci_2285] or DACI_RS22765 [Daci_4525] or DACI_RS24675 [Daci_4884] or fabG [Daci_5270] or DACI_RS27265 [Daci_5391]

13. (3R)-3-Hydroxybutanoyl-[acyl-carrier-protein] hydro-lyase, EC 2.3.1.85, 2.3.1.86, 4.2.1.58, 4.2.1.59, 4.2.1.60, 4.2.1.61
   H2O + trans-Dodec-2-enoyl-[acp] <=> (R)-3-Hydroxydodecanoyl-[acp]  (intracellular)
   Genes: fabA [Daci_1273] or fabZ [Daci_4937]

14. (3R)-3-Hydroxydecanoyl-[acyl-carrier-protein]:NADP+ oxidoreductase, EC 1.1.1.100, 2.3.1.85, 2.3.1.86
   H(+) + 3-Oxodecanoyl-[acp] + NADPH <=> (3R)-3-Hydroxydecanoyl-[acyl-carrier protein] + NADP(+)  (intracellular)
   Genes: DACI_RS10460 [Daci_2089] or DACI_RS10465 [Daci_2090] or DACI_RS11420 [Daci_2285] or DACI_RS22765 [Daci_4525] or DACI_RS24675 [Daci_4884] or fabG [Daci_5270] or DACI_RS27265 [Daci_5391]

15. (3R)-3-Hydroxybutanoyl-[acyl-carrier-protein] hydro-lyase, EC 2.3.1.85, 2.3.1.86, 4.2.1.58, 4.2.1.59, 4.2.1.60, 4.2.1.61
   H2O + trans-Dec-2-enoyl-[acp] <=> (3R)-3-Hydroxydecanoyl-[acyl-carrier protein]  (intracellular)
   Genes: fabA [Daci_1273] or fabZ [Daci_4937]

16. (3R)-3-Hydroxyoctanoyl-[acyl-carrier-protein]:NADP+ oxidoreductase, EC 1.1.1.100, 2.3.1.85, 2.3.1.86
   H(+) + 3-Oxooctanoyl-[acp] + NADPH <=> (3R)-3-Hydroxyoctanoyl-[acyl-carrier protein] + NADP(+)  (intracellular)
   Genes: DACI_RS10460 [Daci_2089] or DACI_RS10465 [Daci_2090] or DACI_RS11420 [Daci_2285] or DACI_RS22765 [Daci_4525] or DACI_RS24675 [Daci_4884] or fabG [Daci_5270] or DACI_RS27265 [Daci_5391]

17. (3R)-3-Hydroxybutanoyl-[acyl-carrier-protein] hydro-lyase, EC 2.3.1.85, 2.3.1.86, 4.2.1.58, 4.2.1.59, 4.2.1.61
   H2O + trans-Oct-2-enoyl-[acp] <=> (3R)-3-Hydroxyoctanoyl-[acyl-carrier protein]  (intracellular)
   Genes: fabA [Daci_1273] or fabZ [Daci_4937]

18. (3R)-3-Hydroxyhexanoyl-[acyl-carrier-protein]:NADP+ oxidoreductase, EC 1.1.1.100, 2.3.1.85, 2.3.1.86
   H(+) + 3-Oxohexanoyl-[acp] + NADPH <=> (R)-3-Hydroxyhexanoyl-[acp] + NADP(+)  (intracellular)
   Genes: DACI_RS10460 [Daci_2089] or DACI_RS10465 [Daci_2090] or DACI_RS11420 [Daci_2285] or DACI_RS22765 [Daci_4525] or DACI_RS24675 [Daci_4884] or fabG [Daci_5270] or DACI_RS27265 [Daci_5391]

19. (3R)-3-Hydroxybutanoyl-[acyl-carrier-protein] hydro-lyase, EC 2.3.1.85, 2.3.1.86, 4.2.1.58, 4.2.1.59
   H2O + trans-Hex-2-enoyl-[acp] <=> (R)-3-Hydroxyhexanoyl-[acp]  (intracellular)
   Genes: fabA [Daci_1273] or fabZ [Daci_4937]

20. (3R)-3-Hydroxybutanoyl-[acyl-carrier protein]:NADP+ oxidoreductase, EC 1.1.1.100, 2.3.1.85, 2.3.1.86
   H(+) + acetoacetyl-[acyl-carrier protein] + NADPH <=> NADP(+) + (3R)-3-Hydroxybutanoyl-[acyl-carrier protein]  (intracellular)
   Genes: DACI_RS10460 [Daci_2089] or DACI_RS10465 [Daci_2090] or DACI_RS11420 [Daci_2285] or DACI_RS22765 [Daci_4525] or DACI_RS24675 [Daci_4884] or fabG [Daci_5270] or DACI_RS27265 [Daci_5391]

21. (3R)-3-Hydroxybutanoyl-[acyl-carrier-protein] hydro-lyase, EC 4.2.1.58, 4.2.1.59
   H2O + But-2-enoyl-[acyl-carrier protein] <=> (3R)-3-Hydroxybutanoyl-[acyl-carrier protein]  (intracellular)
   Genes: fabA [Daci_1273] or fabZ [Daci_4937]

22. Tetradecanoyl-[acyl-carrier protein]:malonyl-CoA C-acyltransferase(decarboxylating, oxoacyl- and enoyl-reducing and thioester-hydrolysing), EC 1.3.1.10, 2.3.1.85
   H(+) + trans-Tetradec-2-enoyl-[acp] + NADPH <=> NADP(+) + myristoyl-[acyl-carrier protein]  (intracellular)
   Genes: fabI [Daci_0762] or fabI [Daci_2972]

23. Tetradecanoyl-[acyl-carrier protein]:malonyl-[acyl-carrier-protein] C-acyltransferase (decarboxylating), EC 2.3.1.179, 2.3.1.180, 2.3.1.41, 2.3.1.85, 2.3.1.86
   CO(2) + 3-oxopalmitoyl-[acyl-carrier protein] + holo-[acyl-carrier protein] <=> carboxyacetyl-[acyl-carrier protein] + myristoyl-[acyl-carrier protein]  (intracellular)
   Genes: fabF [Daci_5268] or fabF [Daci_5677] or fabB [Daci_1274]

24. Acyl-[acyl-carrier-protein]:malonyl-[acyl-carrier-protein] C-acyltransferase (decarboxylating), EC 2.3.1.179, 2.3.1.180, 2.3.1.41, 2.3.1.85, 2.3.1.86
   acetyl-[acyl-carrier protein] + carboxyacetyl-[acyl-carrier protein] <=> acetoacetyl-[acyl-carrier protein] + CO(2) + holo-[acyl-carrier protein]  (intracellular)
   Genes: DACI_RS03095 [Daci_0614] or DACI_RS08500 [Daci_1690] or DACI_RS26645 [Daci_5272] or fabB [Daci_1274] or fabF [Daci_5268] or fabF [Daci_5677]

25. acetyl-CoA:[acyl-carrier-protein] S-acetyltransferase, EC 2.3.1.179, 2.3.1.180, 2.3.1.38, 2.3.1.41, 2.3.1.85, 2.3.1.86
   CoA + acetyl-[acyl-carrier protein] <=> acetyl-CoA(4-) + holo-[acyl-carrier protein]  (intracellular)
   Genes: DACI_RS03095 [Daci_0614] or DACI_RS08500 [Daci_1690] or DACI_RS26645 [Daci_5272]

26. dodecanoyl-[acyl-carrier-protein]:malonyl-[acyl-carrier-protein] C-acyltransferase (decarboxylating), EC 2.3.1.179, 2.3.1.180, 2.3.1.41, 2.3.1.85, 2.3.1.86
   CO(2) + 3-Oxotetradecanoyl-[acp] + holo-[acyl-carrier protein] <=> carboxyacetyl-[acyl-carrier protein] + a dodecanoyl-[acp]  (intracellular)
   Genes: fabF [Daci_5268] or fabF [Daci_5677] or fabB [Daci_1274]

27. Dodecanoyl-[acyl-carrier protein]:malonyl-CoA C-acyltransferase(decarboxylating, oxoacyl- and enoyl-reducing), EC 1.3.1.9, 2.3.1.86
   H(+) + NADH(2-) + trans-Dodec-2-enoyl-[acp] <=> a dodecanoyl-[acp] + NAD(+)  (intracellular)
   Genes: fabI [Daci_0762] or fabI [Daci_2972]

28. Dodecanoyl-[acyl-carrier protein]: malonyl-CoA C-acyltransferase(decarboxylating, oxoacyl- and enoyl-reducing and thioester-hydrolysing), EC 1.3.1.10, 2.3.1.85
   H(+) + trans-Dodec-2-enoyl-[acp] + NADPH <=> NADP(+) + a dodecanoyl-[acp]  (intracellular)
   Genes: fabI [Daci_0762] or fabI [Daci_2972]

29. Dodecanoyl-[acyl-carrier-protein] hydrolase, EC 3.1.2.14, 3.1.2.21
   H2O + a dodecanoyl-[acp] <=> H(+) + laurate + holo-[acyl-carrier protein]  (intracellular)

30. Decanoyl-[acyl-carrier protein]:malonyl-[acyl-carrier-protein] C-acyltransferase (decarboxylating), EC 2.3.1.179, 2.3.1.180, 2.3.1.41, 2.3.1.85, 2.3.1.86
   CO(2) + 3-Oxododecanoyl-[acp] + holo-[acyl-carrier protein] <=> decanoyl-[acyl-carrier protein] + carboxyacetyl-[acyl-carrier protein]  (intracellular)
   Genes: fabF [Daci_5268] or fabF [Daci_5677] or fabB [Daci_1274]

31. Decanoyl-[acyl-carrier protein]:malonyl-CoA C-acyltransferase(decarboxylating, oxoacyl- and enoyl-reducing), EC 1.3.1.9, 2.3.1.86
   H(+) + NADH(2-) + trans-Dec-2-enoyl-[acp] <=> decanoyl-[acyl-carrier protein] + NAD(+)  (intracellular)
   Genes: fabI [Daci_0762] or fabI [Daci_2972]

32. Decanoyl-[acyl-carrier protein]:malonyl-CoA C-acyltransferase(decarboxylating, oxoacyl- and enoyl-reducing and thioester-hydrolysing), EC 1.3.1.10, 2.3.1.85
   H(+) + trans-Dec-2-enoyl-[acp] + NADPH <=> decanoyl-[acyl-carrier protein] + NADP(+)  (intracellular)
   Genes: fabI [Daci_0762] or fabI [Daci_2972]

33. Octanoyl-[acyl-carrier protein]:malonyl-CoA C-acyltransferase(decarboxylating, oxoacyl- and enoyl-reducing and thioester-hydrolysing), EC 1.3.1.10, 2.3.1.85
   H(+) + trans-Oct-2-enoyl-[acp] + NADPH <=> NADP(+) + octanoyl-[acyl-carrier protein]  (intracellular)
   Genes: fabI [Daci_0762] or fabI [Daci_2972]

34. Hexanoyl-[acyl-carrier protein]:oxoacyl- and enoyl-reducing and thioester-hydrolysing), EC 1.3.1.10, 2.3.1.85
   H(+) + trans-Hex-2-enoyl-[acp] + NADPH <=> Hexanoyl-[acp] + NADP(+)  (intracellular)
   Genes: fabI [Daci_0762] or fabI [Daci_2972]

35. hexanoyl-[acyl-carrier protein]:malonyl-[acyl-carrier-protein] C-acyltransferase (decarboxylating), EC 2.3.1.179, 2.3.1.180, 2.3.1.41, 2.3.1.85, 2.3.1.86
   CO(2) + 3-Oxooctanoyl-[acp] + holo-[acyl-carrier protein] <=> carboxyacetyl-[acyl-carrier protein] + Hexanoyl-[acp]  (intracellular)
   Genes: fabF [Daci_5268] or fabF [Daci_5677] or fabB [Daci_1274]

36. Hexanoyl-[acyl-carrier protein]:malonyl-CoA C-acyltransferase(decarboxylating, oxoacyl- and enoyl-reducing), EC 1.3.1.9, 2.3.1.86
   H(+) + NADH(2-) + trans-Hex-2-enoyl-[acp] <=> Hexanoyl-[acp] + NAD(+)  (intracellular)
   Genes: fabI [Daci_0762] or fabI [Daci_2972]

37. Tetradecanoyl-[acyl-carrier protein]:malonyl-CoA C-acyltransferase(decarboxylating, oxoacyl- and enoyl-reducing), EC 1.3.1.9, 2.3.1.86
   H(+) + NADH(2-) + trans-Tetradec-2-enoyl-[acp] <=> myristoyl-[acyl-carrier protein] + NAD(+)  (intracellular)
   Genes: fabI [Daci_0762] or fabI [Daci_2972]

38. Octanoyl-[acyl-carrier protein]:malonyl-CoA C-acyltransferase(decarboxylating, oxoacyl- and enoyl-reducing), EC 1.3.1.9, 2.3.1.86
   H(+) + NADH(2-) + trans-Oct-2-enoyl-[acp] <=> NAD(+) + octanoyl-[acyl-carrier protein]  (intracellular)
   Genes: fabI [Daci_0762] or fabI [Daci_2972]

39. Butyryl-[acyl-carrier protein]:malonyl-CoA C-acyltransferase(decarboxylating, oxoacyl- and enoyl-reducing), EC 1.3.1.9, 2.3.1.86
   H(+) + NADH(2-) + But-2-enoyl-[acyl-carrier protein] <=> Butyryl-[acp] + NAD(+)  (intracellular)
   Genes: fabI [Daci_0762] or fabI [Daci_2972]

40. butyryl-[acyl-carrier protein]:malonyl-[acyl-carrier-protein] C-acyltransferase (decarboxylating), EC 2.3.1.179, 2.3.1.180, 2.3.1.41, 2.3.1.85, 2.3.1.86
   CO(2) + 3-Oxohexanoyl-[acp] + holo-[acyl-carrier protein] <=> carboxyacetyl-[acyl-carrier protein] + Butyryl-[acp]  (intracellular)
   Genes: fabF [Daci_5268] or fabF [Daci_5677] or fabB [Daci_1274]

41. Butyryl-[acyl-carrier protein]:malonyl-CoA C-acyltransferase(decarboxylating, oxoacyl- and enoyl-reducing and thioester-hydrolysing), EC 1.3.1.10
   H(+) + But-2-enoyl-[acyl-carrier protein] + NADPH <=> Butyryl-[acp] + NADP(+)  (intracellular)
   Genes: fabI [Daci_0762] or fabI [Daci_2972]

42. Octanoyl-[acyl-carrier protein]:malonyl-[acyl-carrier-protein] C-acyltransferase (decarboxylating), EC 2.3.1.179, 2.3.1.180, 2.3.1.41, 2.3.1.85, 2.3.1.86
   CO(2) + 3-Oxodecanoyl-[acp] + holo-[acyl-carrier protein] <=> carboxyacetyl-[acyl-carrier protein] + octanoyl-[acyl-carrier protein]  (intracellular)
   Genes: fabF [Daci_5268] or fabF [Daci_5677] or fabB [Daci_1274]

43. Malonyl-CoA:[acyl-carrier-protein] S-malonyltransferase, EC 2.3.1.0, 2.3.1.39, 2.3.1.85, 2.3.1.86
   CoA + carboxyacetyl-[acyl-carrier protein] <=> malonyl-CoA(5-) + holo-[acyl-carrier protein]  (intracellular)
   Genes: DACI_RS08770 [Daci_1762] or fabD [Daci_5271]

44. Acetyl-CoA:carbon-dioxide ligase (ADP-forming), EC 6.4.1.2
   H(+) + malonyl-CoA(5-) + ADP + phosphate <=> acetyl-CoA(4-) + ATP + bicarbonate  (intracellular)
   Genes: DACI_RS00035 [Daci_0007] or accB [Daci_1494] or accC [Daci_1495] or DACI_RS12545 [Daci_2509] or accD [Daci_5245] or DACI_RS28945 [Daci_5726]

45. Palmitate:CoA ligase (AMP-forming), EC 6.2.1.12, 6.2.1.3
   diphosphate(3-) + AMP + palmitoyl-CoA <=> palmitate + CoA + ATP  (intracellular)
   Genes: DACI_RS00135 [Daci_0027] or DACI_RS04725 [Daci_0928] or DACI_RS04815 [Daci_0946] or DACI_RS05440 [Daci_1072] or DACI_RS05875 [Daci_1159] or DACI_RS15870 [Daci_3166] or DACI_RS18850 [Daci_3751] or MetaCyc_GHK3_3214_MONOMER or MetaCyc_GHK3_3355_MONOMER or MetaCyc_GHK3_4377_MONOMER or MetaCyc_GHK3_4597_MONOMER

Genes: fabI, fabZ, fabF, fabB, DACI_RS10460, DACI_RS10465, DACI_RS11420, DACI_RS22765, DACI_RS24675, fabG, DACI_RS27265, DACI_RS03095, DACI_RS08500, DACI_RS26645, fabA, DACI_RS08770, fabD, DACI_RS00135, DACI_RS04725, DACI_RS04815, DACI_RS05440, DACI_RS05875, DACI_RS15870, DACI_RS18850, MetaCyc_GHK3_3214_MONOMER, MetaCyc_GHK3_3355_MONOMER, MetaCyc_GHK3_4377_MONOMER, MetaCyc_GHK3_4597_MONOMER, DACI_RS00035, accB, accC, DACI_RS12545, accD, DACI_RS28945, DACI_RS27155

Subsystem: Fatty acid biosynthesis